# Starch and sucrose metabolism - Streptococcus pyogenes NZ131 (serotype M49)
KEGG pathway soz00500
Organism: Streptococcus pyogenes NZ131 (serotype M49) (Prokaryotes > Bacteria > Bacilli > Streptococcus)
Genes are placed on KEGG's reference pathway by orthology. The organism may not use every step.
Class: Metabolism > Carbohydrate metabolism

Glycogen degradation, glycogen => glucose-6P (module M00855, partly present)
1) Starch => D-Glucose 1-phosphate. Starch + Orthophosphate <=> Amylose + D-Glucose 1-phosphate (R02111, EC 2.4.1.1). Catalysed by glycogen phosphorylase: glgP (Spy49_1025c); 4-alpha-glucanotransferase: malQ (Spy49_1026c).
2) D-Glucose 1-phosphate <=> D-Glucose 6-phosphate (R08639, EC 5.4.2.2). Catalysed by phosphoglucomutase: pgmA (Spy49_0970), Spy49_1159c.

Further reactions
D-Glucose 1-phosphate => UDP-glucose. UTP + D-Glucose 1-phosphate <=> Diphosphate + UDP-glucose (R00289, EC 2.7.7.9). Catalysed by UTP--glucose-1-phosphate uridylyltransferase: hasC (Spy49_1808), hasC.2 (Spy49_0191c).
D-Glucose => D-Glucose 6-phosphate. ATP + D-Glucose <=> ADP + D-Glucose 6-phosphate (R00299, EC 2.7.1.2). Catalysed by glucokinase: Spy49_1181c.
D-Glucose 6-phosphate <=> D-Fructose 6-phosphate (R00771, EC 5.3.1.9). Catalysed by glucose-6-phosphate isomerase: pgi (Spy49_0188).
alpha,alpha'-Trehalose 6-phosphate => D-Glucose + D-Glucose 6-phosphate. H2O + alpha,alpha'-Trehalose 6-phosphate <=> D-Glucose + D-Glucose 6-phosphate (R00837, EC 3.2.1.93). Catalysed by trehalose-6-phosphate hydrolase: dexS (Spy49_1736c).
alpha,alpha-Trehalose => alpha,alpha'-Trehalose 6-phosphate. alpha,alpha-Trehalose + Protein N(pi)-phospho-L-histidine <=> alpha,alpha'-Trehalose 6-phosphate + Protein histidine (R02780, EC 2.7.1.201). Catalysed by trehalose PTS system EIIBC or EIIBCA component: Spy49_1737c.
Cellobiose => 6-Phospho-beta-D-glucosyl-(1,4)-D-glucose. Protein N(pi)-phospho-L-histidine + Cellobiose <=> Protein histidine + 6-Phospho-beta-D-glucosyl-(1,4)-D-glucose (R11172, EC 2.7.1.205). Catalysed by cellobiose PTS system EIIA component: Spy49_1700c, Spy49_1045c; cellobiose PTS system EIIB component: Spy49_1699c, Spy49_1046c; cellobiose PTS system EIIC component: Spy49_1043c, Spy49_1698c.
6-Phospho-beta-D-glucosyl-(1,4)-D-glucose => D-Glucose 6-phosphate + D-Glucose. 6-Phospho-beta-D-glucosyl-(1,4)-D-glucose + H2O <=> D-Glucose + D-Glucose 6-phosphate (R00839, EC 3.2.1.86). Catalysed by 6-phospho-beta-glucosidase: bglA (Spy49_0487), Spy49_1049c, Spy49_1235c.
Maltose => Maltose 6'-phosphate. Protein N(pi)-phospho-L-histidine + Maltose <=> Protein histidine + Maltose 6'-phosphate (R04111, EC 2.7.1.208). Catalysed by maltose PTS system EIICB or EIICBA component: Spy49_1636c.
Maltose 6'-phosphate => Maltose. Maltose 6'-phosphate + H2O <=> Maltose + Orthophosphate (R10486, EC 3.1.3.90). Catalysed by maltose 6'-phosphate phosphatase: Spy49_1635c.
Maltose => D-Glucose + Amylose. Amylose + n D-Glucose <=> n Maltose (R05196, EC 2.4.1.25). Catalysed by 4-alpha-glucanotransferase: malQ.
Sucrose => D-Glucose + D-Fructose. Sucrose + H2O <=> D-Fructose + D-Glucose (R00801, EC 3.2.1.26). Catalysed by beta-fructofuranosidase: scrB (Spy49_1416).
D-Fructose => D-Fructose 6-phosphate. ATP + D-Fructose <=> ADP + D-Fructose 6-phosphate (R00760, EC 2.7.1.4). Catalysed by fructokinase: scrK (Spy49_1413c).
Sucrose => Sucrose 6-phosphate. Sucrose + Protein N(pi)-phospho-L-histidine <=> Sucrose 6-phosphate + Protein histidine (R00811, EC 2.7.1.211). Catalysed by sucrose PTS system EIIBCA or EIIBC component: scrA (Spy49_1415c).
Sucrose 6-phosphate => D-Fructose + D-Glucose 6-phosphate. Sucrose 6-phosphate + H2O <=> D-Fructose + D-Glucose 6-phosphate (R03921, EC 3.2.1.26). Catalysed by beta-fructofuranosidase: scrB.
